One subsystem of AGORA2 Escherichia coli KTE84, a genome-scale metabolic model of Escherichia coli KTE84, version 2.01: 13 reactions and 8 genes.

- N-Acetyl-D-galactosaminyl-1,4-beta-N-acetylneuraminyl-2,3-alpha-D- galactosyl-1,4-beta-D-glucosylceramide + H2O ⇌ N-acetylneuraminate + GA2 in the cytosol. N-Acetyl-D-galactosaminyl-(N-acetylneuraminyl)-D-galactosyl-D-glucosylceramide Hydrolase, encoded by WP_000871488.1.
- beta-D-Galactosyl-1,4-beta-D-glucosylceramide + N-acetylneuraminate ⇌ alpha-N-acetylneuraminosyl-(2->3)-beta-D-galactosyl-(1->4)-beta-D-glucosylceramide(1-) + H2O in the cytosol. (N-Acetylneuraminyl)-D-galactosyl-D-glucosylceramide hydrolase, encoded by WP_000871488.1.
- beta-D-Galactosyl-1,4-beta-D-glucosylceramide + H2O ⇌ D-Galactose + D-glucosyl-N-acylsphingosine in the cytosol. beta-D-Galactosyl-1,4-beta-D-glucosylceramide galactohydrolase, encoded by WP_001591606.1 or A1W3_RS17005.
- beta-D-Galactosyl-1,4-beta-D-glucosylceramide + H2O ⇌ beta D-Galactose + D-glucosyl-N-acylsphingosine in the cytosol. beta-D-Galactosyl-1,4-beta-D-glucosylceramide galactohydrolase, encoded by A1W3_RS17005 or WP_001591606.1.
- ceramide 1-phosphate(2-) + H2O → N-acylsphingosine + phosphate in the cytosol. Phosphatidate Phosphatase (EC 3.1.3.4), encoded by WP_001592134.1.
- N-acylsphingosine + Phosphatidylcholine → diglyceride + sphingomyelin betaine in the cytosol. Sphingomyelin Synthase (Homo Sapiens), encoded by WP_000461633.1.
- H2O + sphingomyelin betaine → choline phosphate(1-) + N-acylsphingosine + H+ in the cytosol. Sphingomyelin Phosphodiesterase (EC 3.1.4.12), encoded by A1W3_RS19310.
- Phosphodimethylethanolamine + S-Adenosyl-L-methionine ⇌ S-Adenosyl-L-homocysteine + choline phosphate(1-) in the cytosol. S-Adenosyl-L-Methionine:Phosphodimethylethanolamine N-Methyltransferase (EC 2.1.1.103), encoded by WP_000139094.1.
- N-methylethanolaminium phosphate(1-) + S-Adenosyl-L-methionine ⇌ Phosphodimethylethanolamine + S-Adenosyl-L-homocysteine + 2 H+ in the cytosol. S-Adenosyl-L-Methionine:Methylethanolamine Phosphate N-Methyltransferase (EC 2.1.1.103), encoded by WP_000139094.1.
- H2O + sphingosine 1-phosphate(1-) → phosphate + sphingosine(1+) in the cytosol. Phosphatidate Phosphatase (EC 3.1.3.4), encoded by WP_001592134.1.
- N-acetylneuraminosyl-D-galactosyl-N-acetyl-D-galactosaminyl-(N-acetylneuraminosyl)-D-galactosyl-D-glucosylceramide dianion + H2O → N-acetylneuraminate + ganglioside GM1 in the cytosol. Sialidase, Cytosol (Neu2), encoded by WP_000871488.1.
- H+ + Palmitoyl-CoA (n-C16:0CoA) + L-serine → (2S)-1-hydroxy-3-oxooctadecan-2-aminium + CO2 + CoA in the cytosol. Serine C-Palmitoyltransferase (EC 2.3.1.50), encoded by WP_001591301.1.
- H2O + (2S,3R)-2-azaniumyl-3-hydroxyoctadecyl phosphate → phosphate + sphinganine(1+) in the cytosol. 3-Sn-Phosphatidate Phosphohydrolase Sphingolipid Metabolism (EC 3.1.3.4), encoded by WP_001592134.1.

Genes: WP_000871488.1, WP_001591606.1, A1W3_RS17005, WP_001592134.1, A1W3_RS19310, WP_001591301.1, WP_000461633.1, WP_000139094.1

Subsystem: Sphingolipid metabolism